Arnold2014_WT_cold_Loopless_Rmax (HAHerrmann/FluxSamplingCol0Fum2): tryptophan synthesis
Organism: Arabidopsis thaliana
6 reactions and 15 genes.

1. ANT synthase (ANTS_h), EC 4.1.3.27
   Chorismate + Glutamine => Glutamate + Anthranilate + Pyruvate + H+, proton  (chloroplast)
   Genes: 2*(AT1G24807) and 2*(AT3G55870 or ASA1 or ASA2) Closed in the default model.

2. ANT PR-transferase (ANTPRT_h), EC 2.4.2.18
   Anthranilate + 5-Phosphoribosyl 1-pyrophosphate => H+, proton + Diphosphate, Pyrophosphate + 5-Phosphoribosyl-anthranilate  (chloroplast)
   Genes: TRP1 Closed in the default model.

3. Ind-GP synthase (IndGPS_h), EC 4.1.1.48
   H+, proton + 1-(2-Carboxyphenylamino)-1-deoxy-D-ribulose 5-phosphate => H2O, water + CO2, carbon dioxide + Indole-glycerol 3-phosphate  (chloroplast)
   Genes: AT5G48220 or AT2G04400 Closed in the default model.

4. Ind-GP lyase (IndGPL_h), EC 4.1.2.8
   Indole-glycerol 3-phosphate => Indole + Glyceraldehyde 3-phosphate  (chloroplast)
   Genes: TSA1 or AT4G02610 Closed in the default model.

5. Trp synthase (TrpS_h), EC 4.2.1.20, 4.2.1.222
   Indole + Serine => H2O, water + Tryptophan  (chloroplast)
   Genes: TSA1 and (TSB2 or TSB1) Closed in the default model.

6. PR-ANT isomerase (PRANTI_h), EC 5.3.1.24
   5-Phosphoribosyl-anthranilate => 1-(2-Carboxyphenylamino)-1-deoxy-D-ribulose 5-phosphate  (chloroplast)
   Genes: PAI2 or PAI3 or PAI1 Closed in the default model.